One subsystem of Escherichia coli str. K-12 substr. MG1655 (brsynth/rpExtractSink), a genome-scale metabolic model of Escherichia coli K-12: 9 reactions and 5 genes.
The model file names no subsystems; reactions are grouped by the subsystem or pathway that their identifiers have in BiGG, VMH, KEGG or MetaCyc, so a group may be only a fragment of its pathway.

1. R421417F6, EC 1.1.1.100, 2.3.1.-, 2.3.1.85, 2.3.1.86
   3-Oxotetradecanoyl-[acp] + NADPH <-> NADP(+) + HMA  (cytoplasm)
   Genes: FABG_ECOLI
   KEGG R04566; MetaNetX MNXR94944

2. RD7DCF7F9, EC 1.1.1.100, 2.3.1.-, 2.3.1.85, 2.3.1.86
   3-Oxodecanoyl-[acp] + NADPH <-> NADP(+) + (R)-3-Hydroxydecanoyl-[acyl-carrier protein]  (cytoplasm)
   Genes: FABG_ECOLI
   KEGG R04534; MetaNetX MNXR94941

3. REB030598, EC 1.1.1.100, 2.3.1.-, 2.3.1.85, 2.3.1.86
   (R)-3-Hydroxyoctanoyl-[acyl-carrier protein] + NADP(+) <-> 3-Oxooctanoyl-[acp] + NADPH  (cytoplasm)
   Genes: FABG_ECOLI
   KEGG R04536; MetaNetX MNXR94953

4. R7A47DD78, EC 2.3.1.-, 2.3.1.85, 2.3.1.86, 4.2.1.59, 4.2.1.61
   H(+) + HMA -> H2O + trans-Tetradec-2-enoyl-[acp]  (cytoplasm)
   Genes: FABA_ECOLI or FABZ_ECOLI
   KEGG R04568; MetaNetX MNXR94879

5. R5B4DBC17, EC 1.3.1.10, 1.3.1.104, 1.3.1.39, 2.3.1.85, 2.3.1.86
   H(+) + trans-Tetradec-2-enoyl-[acp] + NADPH -> NADP(+) + myristoyl-[acyl-carrier protein]  (cytoplasm)
   Genes: FABI_ECOLI
   KEGG R04967; MetaNetX MNXR109256

6. R42722B61, EC 2.3.1.-, 2.3.1.85, 2.3.1.86, 4.2.1.58, 4.2.1.59, 4.2.1.61
   (R)-3-Hydroxyoctanoyl-[acyl-carrier protein] -> H2O + (2E)-Octenoyl-[acp]  (cytoplasm)
   Genes: FABA_ECOLI or FABZ_ECOLI
   KEGG R04537; MetaNetX MNXR94888

7. R7962542C, EC 1.3.1.10, 1.3.1.104, 1.3.1.39, 2.3.1.85, 2.3.1.86
   2 H(+) + (2E)-Octenoyl-[acp] + NADPH -> NADP(+) + octanoyl-[acyl-carrier protein]  (cytoplasm)
   Genes: FABI_ECOLI
   KEGG R04959; MetaNetX MNXR109250

8. R8E3F7F8D, EC 3.1.2.2, 3.1.2.22
   H2O + hexadecanoyl-CoA -> H(+) + hexadecanoate + CoA  (cytoplasm)
   Genes: TESB_ECOLI
   Rhea 16645, 16646; KEGG R01274; MetaNetX MNXR99131

9. RA5465A3D, EC 1.3.1.10, 1.3.1.104, 1.3.1.39, 2.3.1.85, 2.3.1.86
   H(+) + trans-Hex-2-enoyl-[acp] + NADPH -> Hexanoyl-[acp] + NADP(+)  (cytoplasm)
   Genes: FABI_ECOLI
   KEGG R04956; MetaNetX MNXR109247

Subsystem: metacyc:palmitate biosynthesis I (animals and fungi)